One subsystem of Generated by homology with MetaCyc database (JunGeng/Microbiota-D3), a genome-scale metabolic model of Clostridium sp. HGF2: 3 reactions and 2 genes.

1. pesudooxynicotine oxidase;pseudooxynicotine oxidase, EC 1.4.3.24
   pseudooxynicotine + oxygen + H2O => 4-oxo-4-(pyridin-3-yl)butanal + hydrogen peroxide + methylamine  (system)
   Genes: WP_008819530.1 or WP_009587530.1

2. 3-succinoylsemialdehyde-pyridine dehydrogenase, EC 1.2.1.83
   4-oxo-4-(pyridin-3-yl)butanal + NADP+ + H2O => 4-oxo-4-(3-pyridyl)-butanoate + NADPH + 2 H+  (system)
   Genes: WP_008819530.1 or WP_009587530.1

3. nicotine dehydrogenase
   an oxidized electron carrier + (S)-nicotine => N-methylmyosmine + A(H2)  (system)
   Genes: WP_008819530.1 or WP_009587530.1
   Evidence: PMID 19060159

Genes: WP_008819530.1, WP_009587530.1

Subsystem: nicotine degradation II (pyrrolidine pathway)